A KEGG organism pathway
Organism: Candidatus Sulfurimonas baltica (Prokaryotes > Bacteria > Campylobacterota > Sulfurimonas)
Projected from a reference pathway through KEGG orthologs, so not all of it need apply to this organism.

Reaction sequence 1:
1. ADP => dADP. dADP + Thioredoxin disulfide + H2O <=> Thioredoxin + ADP (R02017, EC 1.17.4.1). Catalysed by ribonucleoside-diphosphate reductase alpha chain: HUE88_13690; ribonucleoside-diphosphate reductase beta chain: HUE88_00050.
2. dADP <=> dATP. ATP + dADP <=> ADP + dATP (R01137, EC 2.7.4.6). Catalysed by nucleoside-diphosphate kinase: ndk (HUE88_01595).
3. New starting compound: GDP => dGDP. dGDP + Thioredoxin disulfide + H2O <=> GDP + Thioredoxin (R02019, EC 1.17.4.1). Catalysed by ribonucleoside-diphosphate reductase alpha chain: HUE88_13690; ribonucleoside-diphosphate reductase beta chain: HUE88_00050.
4. dGDP <=> dGTP. ATP + dGDP <=> ADP + dGTP (R01857, EC 2.7.4.6). Catalysed by nucleoside-diphosphate kinase: ndk.
5. New starting compound: CDP => dCDP. dCDP + Thioredoxin disulfide + H2O <=> Thioredoxin + CDP (R02024, EC 1.17.4.1). Catalysed by ribonucleoside-diphosphate reductase alpha chain: HUE88_13690; ribonucleoside-diphosphate reductase beta chain: HUE88_00050.
6. dCDP <=> dCTP. ATP + dCDP <=> ADP + dCTP (R02326, EC 2.7.4.6). Catalysed by nucleoside-diphosphate kinase: ndk.
7. New starting compound: UDP <=> dUDP. dUDP + Thioredoxin disulfide + H2O <=> Thioredoxin + UDP (R02018, EC 1.17.4.1). Catalysed by ribonucleoside-diphosphate reductase alpha chain: HUE88_13690; ribonucleoside-diphosphate reductase beta chain: HUE88_00050.
8. dUDP <=> dUTP. ATP + dUDP <=> ADP + dUTP (R02331, EC 2.7.4.6). Catalysed by nucleoside-diphosphate kinase: ndk.

Reaction sequence 2:
1. IMP => Xanthosine 5'-phosphate. IMP + NAD+ + H2O <=> Xanthosine 5'-phosphate + NADH + H+ (R01130, EC 1.1.1.205). Catalysed by IMP dehydrogenase: guaB (HUE88_08460).
2. Xanthosine 5'-phosphate => GMP. ATP + Xanthosine 5'-phosphate + Ammonia <=> AMP + Diphosphate + GMP (R01230, EC 6.3.5.2). Catalysed by GMP synthase (glutamine-hydrolysing): guaA (HUE88_10940). Alternatively: ATP + Xanthosine 5'-phosphate + L-Glutamine + H2O <=> AMP + Diphosphate + GMP + L-Glutamate (R01231, EC 6.3.5.2). Catalysed by GMP synthase (glutamine-hydrolysing): guaA.
3. GMP <=> GDP. ATP + GMP <=> ADP + GDP (R00332, EC 2.7.4.8). Catalysed by guanylate kinase: gmk (HUE88_01455).
4. GDP <=> GTP. ATP + GDP <=> ADP + GTP (R00330, EC 2.7.4.6). Catalysed by nucleoside-diphosphate kinase: ndk.

Reaction sequence 3:
1. UMP <=> UDP. ATP + UMP <=> ADP + UDP (R00158, EC 2.7.4.22). Catalysed by uridylate kinase: HUE88_08805.
2. UDP <=> UTP. ATP + UDP <=> ADP + UTP (R00156, EC 2.7.4.6). Catalysed by nucleoside-diphosphate kinase: ndk.
3. UTP => CTP. ATP + UTP + Ammonia <=> ADP + Orthophosphate + CTP (R00571, EC 6.3.4.2). Catalysed by CTP synthase: HUE88_13615. Alternatively: ATP + UTP + L-Glutamine + H2O <=> ADP + Orthophosphate + CTP + L-Glutamate (R00573, EC 6.3.4.2). Catalysed by CTP synthase: HUE88_13615.
4. CTP <=> CDP. ATP + CDP <=> ADP + CTP (R00570, EC 2.7.4.6). Catalysed by nucleoside-diphosphate kinase: ndk.

Reaction sequence 4:
1. IMP => N6-(1,2-Dicarboxyethyl)-AMP. GTP + IMP + L-Aspartate <=> GDP + Orthophosphate + N6-(1,2-Dicarboxyethyl)-AMP (R01135, EC 6.3.4.4). Catalysed by adenylosuccinate synthase: HUE88_12725.
2. N6-(1,2-Dicarboxyethyl)-AMP => AMP. N6-(1,2-Dicarboxyethyl)-AMP <=> Fumarate + AMP (R01083, EC 4.3.2.2). Catalysed by adenylosuccinate lyase: HUE88_13685.
3. AMP <=> ADP. ATP + AMP <=> 2 ADP (R00127, EC 2.7.4.3). Catalysed by adenylate kinase: HUE88_06570, adk (HUE88_06575).
4. ADP <=> ATP. ATP + NDP <=> ADP + Nucleoside triphosphate (R00331, EC 2.7.4.6). Catalysed by nucleoside-diphosphate kinase: ndk.

Reaction sequence 5 (genes listed for only part of it):
1. UDP <=> dUDP. Reaction R02018 (HUE88_13690, HUE88_00050), as in step 7 of reaction sequence 1.
2. dUDP <=> dUTP. Reaction R02331 (ndk), as in step 8 of reaction sequence 1.
3. dUTP => dUMP. Reaction R02100. No gene is listed for this step.
4. dUMP => dTMP. 5,10-Methylenetetrahydrofolate + dUMP + NADPH + H+ <=> Tetrahydrofolate + dTMP + NADP+ (R06613, EC 2.1.1.148). Catalysed by thymidylate synthase (FAD): HUE88_00100.
5. dTMP => dTDP. Reaction R02094. No gene is listed for this step.
6. dTDP <=> dTTP. ATP + dTDP <=> ADP + dTTP (R02093, EC 2.7.4.6). Catalysed by nucleoside-diphosphate kinase: ndk.

Reaction sequence 6 (genes listed for only part of it):
1. AMP => IMP. Reaction R00181. No gene is listed for this step.
2. IMP => Inosine. IMP + H2O <=> Inosine + Orthophosphate (R01126, EC 3.1.3.5). Catalysed by 5'/3'-nucleotidase: surE (HUE88_02470).
3. From the substrate of step 1: AMP => Adenosine. AMP + H2O <=> Adenosine + Orthophosphate (R00183, EC 3.1.3.5). Catalysed by 5'/3'-nucleotidase: surE.
4. Adenosine => Inosine. Adenosine + H2O <=> Inosine + Ammonia (R01560, EC 3.5.4.4). Catalysed by purine-nucleoside/S-methyl-5'-thioadenosine phosphorylase / adenosine deaminase: pgeF (HUE88_10595).
5. Inosine <=> Hypoxanthine. Inosine + Orthophosphate <=> Hypoxanthine + alpha-D-Ribose 1-phosphate (R01863, EC 2.4.2.1). Catalysed by purine-nucleoside/S-methyl-5'-thioadenosine phosphorylase / adenosine deaminase: pgeF; purine/pyrimidine-nucleoside phosphorylase: HUE88_13720.
6. Hypoxanthine => Xanthine. Reaction R01768 or R01769. No gene is listed for this step.
7. Xanthine => Urate. Reaction R02103 or R02107. No gene is listed for this step.

Reaction sequence 7 (genes listed for only part of it):
1. GMP => Guanosine. GMP + H2O <=> Guanosine + Orthophosphate (R01227, EC 3.1.3.5). Catalysed by 5'/3'-nucleotidase: surE.
2. Guanosine <=> Guanine. Guanosine + Orthophosphate <=> Guanine + alpha-D-Ribose 1-phosphate (R02147, EC 2.4.2.1). Catalysed by purine-nucleoside/S-methyl-5'-thioadenosine phosphorylase / adenosine deaminase: pgeF; purine/pyrimidine-nucleoside phosphorylase: HUE88_13720.
3. Guanine => Xanthine. Reaction R01676. No gene is listed for this step.
4. Xanthine => Urate. Reaction R02103 or R02107. No gene is listed for this step.

Further reactions:
Adenine <=> AMP. AMP + Diphosphate <=> Adenine + 5-Phospho-alpha-D-ribose 1-diphosphate (R00190, EC 2.4.2.7). Catalysed by adenine phosphoribosyltransferase: HUE88_05245.
dGTP => Deoxyguanosine. dGTP + H2O <=> Deoxyguanosine + Triphosphate (R01856, EC 3.1.5.1). Catalysed by dGTPase: dgt (HUE88_00120), dgt (HUE88_06840).
dGMP => Deoxyguanosine. dGMP + H2O <=> Deoxyguanosine + Orthophosphate (R01968, EC 3.1.3.5). Catalysed by 5'/3'-nucleotidase: surE.
Guanine => GMP. GMP + Diphosphate <=> Guanine + 5-Phospho-alpha-D-ribose 1-diphosphate (R01229, EC 2.4.2.22). Catalysed by xanthine phosphoribosyltransferase: HUE88_11095.
dGMP <=> dGDP. ATP + dGMP <=> ADP + dGDP (R02090, EC 2.7.4.8). Catalysed by guanylate kinase: gmk.
UMP => Uridine. UMP + H2O <=> Uridine + Orthophosphate (R00963, EC 3.1.3.5). Catalysed by 5'/3'-nucleotidase: surE.
Uridine <=> Uracil. Uridine + Orthophosphate <=> Uracil + alpha-D-Ribose 1-phosphate (R01876, EC 2.4.2.2). Catalysed by purine/pyrimidine-nucleoside phosphorylase: HUE88_13720.
CMP => Cytidine. CMP + H2O <=> Cytidine + Orthophosphate (R00511, EC 3.1.3.5). Catalysed by 5'/3'-nucleotidase: surE.
Cytidine <=> Cytosine. Cytidine + Orthophosphate <=> Cytosine + alpha-D-Ribose 1-phosphate (R02296, EC 2.4.2.2). Catalysed by purine/pyrimidine-nucleoside phosphorylase: HUE88_13720.
dCMP => dUMP. dCMP + H2O <=> dUMP + Ammonia (R01663, EC 3.5.4.12). Catalysed by dCMP deaminase: HUE88_00690.
dUMP => Deoxyuridine. dUMP + H2O <=> Deoxyuridine + Orthophosphate (R02102, EC 3.1.3.5). Catalysed by 5'/3'-nucleotidase: surE.
dCMP => Deoxycytidine. dCMP + H2O <=> Deoxycytidine + Orthophosphate (R01664, EC 3.1.3.5). Catalysed by 5'/3'-nucleotidase: surE.
dTMP => Thymidine. dTMP + H2O <=> Thymidine + Orthophosphate (R01569, EC 3.1.3.5). Catalysed by 5'/3'-nucleotidase: surE.
Thymidine <=> Thymine. Thymidine + Orthophosphate <=> Thymine + 2-Deoxy-D-ribose 1-phosphate (R01570, EC 2.4.2.2). Catalysed by purine/pyrimidine-nucleoside phosphorylase: HUE88_13720.
dTTP => dTMP. dTTP + H2O <=> dTMP + Diphosphate (R11323, EC 3.6.1.-). Catalysed by nucleoside triphosphate pyrophosphatase: maf (HUE88_12270).
Adenosine <=> Adenine. Adenosine + Orthophosphate <=> Adenine + alpha-D-Ribose 1-phosphate (R01561, EC 2.4.2.1). Catalysed by purine-nucleoside/S-methyl-5'-thioadenosine phosphorylase / adenosine deaminase: pgeF; purine/pyrimidine-nucleoside phosphorylase: HUE88_13720.
Xanthine => Xanthosine 5'-phosphate. Xanthosine 5'-phosphate + Diphosphate <=> Xanthine + 5-Phospho-alpha-D-ribose 1-diphosphate (R02142, EC 2.4.2.22). Catalysed by xanthine phosphoribosyltransferase: HUE88_11095.
Xanthosine 5'-phosphate => Xanthosine. Xanthosine 5'-phosphate + H2O <=> Xanthosine + Orthophosphate (R02719, EC 3.1.3.5). Catalysed by 5'/3'-nucleotidase: surE.
Xanthosine <=> Xanthine. Xanthosine + Orthophosphate <=> Xanthine + alpha-D-Ribose 1-phosphate (R02297, EC 2.4.2.1). Catalysed by purine/pyrimidine-nucleoside phosphorylase: HUE88_13720.
ATP => dATP. ATP + Formate <=> dATP + CO2 + H2O (R11634, EC 1.1.98.6). Catalysed by ribonucleoside-triphosphate reductase (formate): HUE88_07025.
GTP => dGTP. GTP + Formate <=> dGTP + CO2 + H2O (R11633, EC 1.1.98.6). Catalysed by ribonucleoside-triphosphate reductase (formate): HUE88_07025.
UTP => UMP. UTP + H2O <=> UMP + Diphosphate (R00662, EC 3.6.1.-). Catalysed by nucleoside triphosphate pyrophosphatase: maf; UTP pyrophosphatase: HUE88_00595.
UTP => dUTP. UTP + Formate <=> dUTP + CO2 + H2O (R11635, EC 1.1.98.6). Catalysed by ribonucleoside-triphosphate reductase (formate): HUE88_07025.
CTP => CMP. CTP + H2O <=> CMP + Diphosphate (R00515, EC 3.6.1.-). Catalysed by nucleoside triphosphate pyrophosphatase: maf.
CTP => dCTP. CTP + Formate <=> dCTP + CO2 + H2O (R11636, EC 1.1.98.6). Catalysed by ribonucleoside-triphosphate reductase (formate): HUE88_07025.
XTP => Xanthosine 5'-phosphate. XTP + H2O <=> Xanthosine 5'-phosphate + Diphosphate (R02720, EC 3.6.1.66). Catalysed by XTP/dITP diphosphohydrolase: rdgB (HUE88_12810).
dIDP <=> dITP. ATP + dIDP <=> ADP + dITP (R03530, EC 2.7.4.6). Catalysed by nucleoside-diphosphate kinase: ndk.
dITP => 2'-Deoxyinosine 5'-phosphate. dITP + H2O <=> 2'-Deoxyinosine 5'-phosphate + Diphosphate (R03531, EC 3.6.1.66). Catalysed by XTP/dITP diphosphohydrolase: rdgB.
2'-Deoxyinosine 5'-phosphate => Deoxyinosine. 2'-Deoxyinosine 5'-phosphate + H2O <=> Deoxyinosine + Orthophosphate (R12958, EC 3.1.3.5). Catalysed by 5'/3'-nucleotidase: surE.
IDP <=> ITP. ATP + IDP <=> ADP + ITP (R00722, EC 2.7.4.6). Catalysed by nucleoside-diphosphate kinase: ndk.
dAMP <=> dADP. ATP + dAMP <=> ADP + dADP (R01547, EC 2.7.4.3). Catalysed by adenylate kinase: HUE88_06570, adk.
dAMP => Deoxyadenosine. dAMP + H2O <=> Deoxyadenosine + Orthophosphate (R02088, EC 3.1.3.5). Catalysed by 5'/3'-nucleotidase: surE.

The pathway described above: Nucleotide metabolism - Candidatus Sulfurimonas baltica
KEGG pathway sbal01232
Class: Pathway map

Modules complete in this genome:
Adenine ribonucleotide biosynthesis, IMP => ADP,ATP (M00049)
Guanine ribonucleotide biosynthesis, IMP => GDP,GTP (M00050)
Pyrimidine ribonucleotide biosynthesis, UMP => UDP/UTP,CDP/CTP (M00052)
Deoxyribonucleotide biosynthesis, ADP/GDP/CDP/UDP => dATP/dGTP/dCTP/dUTP (M00053)
